One subsystem of Bifidobacterium longum infantis ATCC 15697 (SysBioengLab/iLR578), a genome-scale metabolic model of Bifidobacterium longum subsp. infantis: 11 reactions and 4 genes.

- Isocitrate + NADP+ → 2-Oxoglutarate + CO2 + NADPH in the cytosol. Isocitrate Dehydrogenase (NADP) (EC 1.1.1.42), encoded by Blon_1051.
- Citrate + CoA + H+ ⇌ Acetyl-CoA + H2O + Oxaloacetate in the cytosol. Oxaloacetate synthase, reversible (EC 2.3.3.1, 2.3.3.3, 4.1.3.7), encoded by Blon_0594.
- (S)-malate(2-) + NAD+ ⇌ H+ + NADH + Oxaloacetate in the cytosol. Malate Dehydrogenase (EC 1.1.1.299, 1.1.1.37), no gene assigned.
- ATP + Oxaloacetate → ADP + CO2 + Phosphoenolpyruvate in the cytosol. phosphoenolpyruvate carboxykinase (EC 4.1.1.49), no gene assigned.
- FADH2 + Ubiquinone-8 ⇌ FAD + Ubiquinol-8 in the cytosol. succinate dehyrdogenase (EC 1.3.99.1), no gene assigned.
- Fumarate + Menaquinol 8 → Menaquinone 8 + Succinate in the cytosol. fumarate reductase (EC 1.3.99.1), no gene assigned.
- FAD + Succinate ⇌ FADH2 + Fumarate in the cytosol. succinate dehydrogenase (EC 1.3.5.2), no gene assigned.
- 2-Demethylmenaquinol 8 + Fumarate → 2-Demethylmenaquinone 8 + Succinate in the cytosol. fumarate reductase (EC 1.3.99.1), no gene assigned.
- ATP + CoA + Succinate ⇌ ADP + phosphate + Succinyl-CoA in the cytosol. succinyl-CoA synthetase (ADP-forming) (EC 6.2.1.5), encoded by Blon_1161 and Blon_1162.
- Fumarate + Ubiquinol-8 → Ubiquinone-8 + Succinate in the cytosol. fumarate reductase (EC 1.3.99.1), no gene assigned.
- Fumarate + H2O ⇌ (S)-malate(2-) in the cytosol. Fumarase (EC 4.2.1.2), no gene assigned.

Subsystem: Citric acid cycle